Biosynthesis of nucleotide sugars - Dermacoccus nishinomiyaensis
KEGG pathway dni01250
Organism: Dermacoccus nishinomiyaensis (Prokaryotes > Bacteria > Actinomycetota > Dermacoccus)
The steps and any description are KEGG's general ones. This genome's genes are matched to them by orthology.
Class: Pathway map

UDP-MurNAc biosynthesis, Fru-6P => UDP-MurNAc (module M00995, complete in this genome)
1. D-Fructose 6-phosphate => D-Glucosamine 6-phosphate. L-Glutamine + D-Fructose 6-phosphate <=> L-Glutamate + D-Glucosamine 6-phosphate (R00768, EC 2.6.1.16). Catalysed by glutamine---fructose-6-phosphate transaminase (isomerizing): HX89_05425, HX89_11035.
2. D-Glucosamine 6-phosphate => alpha-D-Glucosamine 1-phosphate. alpha-D-Glucosamine 1-phosphate <=> D-Glucosamine 6-phosphate (R02060, EC 5.4.2.10). Catalysed by phosphoglucosamine mutase: HX89_03945.
3. alpha-D-Glucosamine 1-phosphate => N-Acetyl-alpha-D-glucosamine 1-phosphate. Acetyl-CoA + alpha-D-Glucosamine 1-phosphate <=> CoA + N-Acetyl-alpha-D-glucosamine 1-phosphate (R05332, EC 2.3.1.157). Catalysed by bifunctional UDP-N-acetylglucosamine pyrophosphorylase / glucosamine-1-phosphate N-acetyltransferase: glmU (HX89_11235).
4. N-Acetyl-alpha-D-glucosamine 1-phosphate => UDP-N-acetyl-alpha-D-glucosamine. UTP + N-Acetyl-alpha-D-glucosamine 1-phosphate <=> Diphosphate + UDP-N-acetyl-alpha-D-glucosamine (R00416, EC 2.7.7.23). Catalysed by bifunctional UDP-N-acetylglucosamine pyrophosphorylase / glucosamine-1-phosphate N-acetyltransferase: glmU.
5. UDP-N-acetyl-alpha-D-glucosamine => UDP-N-acetyl-3-(1-carboxyvinyl)-D-glucosamine. Phosphoenolpyruvate + UDP-N-acetyl-alpha-D-glucosamine <=> UDP-N-acetyl-3-(1-carboxyvinyl)-D-glucosamine + Orthophosphate (R00660, EC 2.5.1.7). Catalysed by UDP-N-acetylglucosamine 1-carboxyvinyltransferase: HX89_06520.
6. UDP-N-acetyl-3-(1-carboxyvinyl)-D-glucosamine => UDP-N-acetylmuramate. UDP-N-acetylmuramate + NAD+ <=> UDP-N-acetyl-3-(1-carboxyvinyl)-D-glucosamine + NADH + H+ (R03191, EC 1.3.1.98). Catalysed by UDP-N-acetylmuramate dehydrogenase: HX89_03640. Alternatively: UDP-N-acetylmuramate + NADP+ <=> UDP-N-acetyl-3-(1-carboxyvinyl)-D-glucosamine + NADPH + H+ (R03192, EC 1.3.1.98). Catalysed by UDP-N-acetylmuramate dehydrogenase: HX89_03640.

UDP-Glc biosynthesis, Glc => UDP-Glc (module M00549, complete in this genome)
1. alpha-D-Glucose => alpha-D-Glucose 6-phosphate. ATP + alpha-D-Glucose <=> ADP + alpha-D-Glucose 6-phosphate (R01786, EC 2.7.1.2). Catalysed by glucokinase: HX89_06165, HX89_06170. Alternatively: Polyphosphate + alpha-D-Glucose <=> Polyphosphate + alpha-D-Glucose 6-phosphate (R02189, EC 2.7.1.63). Catalysed by polyphosphate glucokinase: HX89_08785.
2. alpha-D-Glucose 6-phosphate => D-Glucose 1-phosphate. D-Glucose 1-phosphate <=> alpha-D-Glucose 6-phosphate (R00959, EC 5.4.2.2). Catalysed by phosphoglucomutase: HX89_04970.
3. D-Glucose 1-phosphate => UDP-glucose. UTP + D-Glucose 1-phosphate <=> Diphosphate + UDP-glucose (R00289, EC 2.7.7.9). Catalysed by UTP--glucose-1-phosphate uridylyltransferase: HX89_11400.

UDP-Gal biosynthesis, Gal => UDP-Gal (module M00554, complete in this genome)
1. alpha-D-Galactose => alpha-D-Galactose 1-phosphate. ATP + alpha-D-Galactose <=> ADP + alpha-D-Galactose 1-phosphate (R01092, EC 2.7.1.6). Catalysed by galactokinase: HX89_01910.
2. alpha-D-Galactose 1-phosphate => UDP-alpha-D-galactose. UDP-glucose + alpha-D-Galactose 1-phosphate <=> D-Glucose 1-phosphate + UDP-alpha-D-galactose (R00955, EC 2.7.7.12). Catalysed by UDPglucose--hexose-1-phosphate uridylyltransferase: HX89_01915.

dTDP-L-Rha biosynthesis, Glc-1P => dTDP-L-Rha (module M00793, partly present)
1. D-Glucose 1-phosphate => dTDP-glucose. dTTP + D-Glucose 1-phosphate <=> Diphosphate + dTDP-glucose (R02328, EC 2.7.7.24). Catalysed by glucose-1-phosphate thymidylyltransferase: HX89_04695.
2. dTDP-glucose => dTDP-4-oxo-6-deoxy-D-glucose. dTDP-glucose <=> dTDP-4-oxo-6-deoxy-D-glucose + H2O (R06513, EC 4.2.1.46). Catalysed by dTDP-glucose 4,6-dehydratase: HX89_04700, HX89_07990.
3. dTDP-4-oxo-6-deoxy-D-glucose <=> dTDP-4-dehydro-beta-L-rhamnose (R06514, EC 5.1.3.13). Catalysed by dTDP-4-dehydrorhamnose 3,5-epimerase: HX89_04690.
4. dTDP-4-dehydro-beta-L-rhamnose => dTDP-L-rhamnose. Reaction R02777. No gene is listed for this step.

GDP-DDmanHep biosynthesis, sedoheptulose-7P => GDP-DDmanHep (module M01028, partly present)
1. Sedoheptulose 7-phosphate <=> D-glycero-alpha-D-manno-Heptose 7-phosphate (R09769, EC 5.3.1.28). Catalysed by D-sedoheptulose 7-phosphate isomerase: HX89_08005.
2. D-glycero-alpha-D-manno-Heptose 7-phosphate => D-glycero-alpha-D-manno-Heptose 1,7-bisphosphate. D-glycero-alpha-D-manno-Heptose 7-phosphate + ATP <=> D-glycero-alpha-D-manno-Heptose 1,7-bisphosphate + ADP (R09770, EC 2.7.1.168). Catalysed by D-glycero-alpha-D-manno-heptose-7-phosphate kinase: HX89_08010.
3. D-glycero-alpha-D-manno-Heptose 1,7-bisphosphate => D-glycero-alpha-D-manno-Heptose 1-phosphate. Reaction R09771. No gene is listed for this step.
4. D-glycero-alpha-D-manno-Heptose 1-phosphate => GDP-D-glycero-alpha-D-manno-heptose. Reaction R09772. No gene is listed for this step.

GDP-Man biosynthesis, Man => GDP-Man (module M01015, partly present)
1. D-Mannose => D-Mannose 6-phosphate. Reaction R01326. No gene is listed for this step.
2. D-Mannose 6-phosphate <=> D-Mannose 1-phosphate (R01818, EC 5.4.2.8). Catalysed by phosphomannomutase: manB (HX89_10240), HX89_10525.
3. D-Mannose 1-phosphate => GDP-mannose. GTP + D-Mannose 1-phosphate <=> Diphosphate + GDP-mannose (R00885, EC 2.7.7.13). Catalysed by mannose-1-phosphate guanylyltransferase: HX89_10595.

Further reactions
  UDP-N-acetyl-alpha-D-glucosamine => UDP-2-acetamido-2,6-dideoxy-beta-L-arabino-hexos-4-ulose. UDP-N-acetyl-alpha-D-glucosamine <=> UDP-2-acetamido-2,6-dideoxy-beta-L-arabino-hexos-4-ulose + H2O (R09697, EC 4.2.1.115). Catalysed by UDP-N-acetylglucosamine 4,6-dehydratase: HX89_10360.
  Sedoheptulose 7-phosphate <=> D-glycero-beta-D-manno-Heptose 7-phosphate (R05645, EC 5.3.1.28). Catalysed by D-sedoheptulose 7-phosphate isomerase: HX89_08005.
  UDP-glucose => UDP-glucuronate. UDP-glucose + H2O + 2 NAD+ <=> UDP-glucuronate + 2 NADH + 2 H+ (R00286, EC 1.1.1.22). Catalysed by UDPglucose 6-dehydrogenase: HX89_10765.
  UDP-glucose <=> UDP-alpha-D-galactose (R00291, EC 5.1.3.2). Catalysed by UDP-glucose 4-epimerase: HX89_02050.
  D-Glucose 1-phosphate => ADP-glucose. ATP + D-Glucose 1-phosphate <=> Diphosphate + ADP-glucose (R00948, EC 2.7.7.27). Catalysed by glucose-1-phosphate adenylyltransferase: HX89_07605.
  dTDP-6-deoxy-beta-L-talose <=> dTDP-L-rhamnose (R10279, EC 5.1.3.25). Catalysed by dTDP-L-rhamnose 4-epimerase: HX89_10735.
  alpha-D-Glucose 6-phosphate <=> D-Fructose 6-phosphate (R13199, EC 5.3.1.9). Catalysed by glucose-6-phosphate isomerase: HX89_07755.
  D-Fructose => D-Fructose 6-phosphate. ATP + D-Fructose <=> ADP + D-Fructose 6-phosphate (R00760, EC 2.7.1.4). Catalysed by fructokinase: HX89_03990.

Modules complete in this genome
  UDP-Glc biosynthesis, Glc => UDP-Glc (M00549)
  UDP-Gal biosynthesis, Gal => UDP-Gal (M00554)
  UDP-GlcNAc biosynthesis, prokaryotes, Fru-6P => UDP-GlcNAc (M00909)
  UDP-MurNAc biosynthesis, Fru-6P => UDP-MurNAc (M00995)
